Carbon fixation in photosynthetic organisms in an organism or community that the file does not name
Subsystem of utex1 (iGEM-IISERP/Dry-Lab-2021), a genome-scale metabolic model of an organism or community that the file does not name. It holds 6 reactions and 7 genes.
The model file names no subsystems; reactions are grouped by the subsystem or pathway that their identifiers have in BiGG, VMH, KEGG or MetaCyc, so a group may be only a fragment of its pathway.

- H2O + CO2 + D-Ribulose 1,5-bisphosphate → 2 H+ + 2 3-Phosphoglycerate in the peroxisome. D-Ribulose 1,5-bisphosphate carboxy-lyase (dimerizing) (EC 4.1.1.39), encoded by M744_09460 and M744_09455.
- D-fructose-6-phosphate + Glyceraldehyde3-phosphate ⇌ D-Xylulose5-phosphate + D-Erythrose4-phosphate in the cytoplasm. D-Fructose 6-phosphate:D-glyceraldehyde-3-phosphate glycolaldehyde (EC 2.2.1.1), encoded by M744_00260.
- Sedoheptulose 1,7-bisphosphate ⇌ Glycerone-phosphate + D-Erythrose4-phosphate in the cytoplasm. Sedoheptulose 1,7-bisphosphate D-glyceraldehyde-3-phosphate-lyase (EC 4.1.2.-, 4.1.2.13), encoded by M744_09355.
- ATP + D-Ribulose5-phosphate → ADP + D-Ribulose 1,5-bisphosphate in the cytoplasm. ATP:D-ribulose-5-phosphate 1-phosphotransferase (EC 2.7.1.19), encoded by M744_11825.
- H2O + Sedoheptulose 1,7-bisphosphate → Phosphate + H+ + Sedoheptulose7-phosphate in the cytoplasm. Sedoheptulose 1,7-bisphosphate 1-phosphohydrolase (EC 3.1.3.37), encoded by M744_00435.
- Phosphate + H+ + D-fructose-6-phosphate → H2O + Acetylphosphate + D-Erythrose4-phosphate in the cytoplasm. D-Fructose-6-phosphate D-erythrose-4-phosphate-lyase (EC 4.1.2.9), encoded by M744_05990.